Folate Metabolism in an organism or community that the file does not name
Subsystem of NT5004 (franciscozorrilla/melanie_screen_GEMs), a genome-scale metabolic model of an organism or community that the file does not name. It holds 18 reactions and 18 genes.
The model file names no subsystems; reactions are grouped by the subsystem or pathway that their identifiers have in BiGG, VMH, KEGG or MetaCyc, so a group may be only a fragment of its pathway.

reaction | equation | compartment | EC | gene rule | PMID
Alkaline phosphatase  Dihydroneopterin | 2-Amino-4-hydroxy-6-(erythro-1,2,3-trihydroxypropyl)dihydropteridine triphosphate + 3 H2O → Dihydroneopterin + 2 H+ + 3 Phosphate | cytosol | 3.1.3.1 | NZ_CP040530_1_1595 | -
Formimidoyltransferase cyclodeaminase reversible | 2 H+ + 5forthf c → 5,10-Methenyltetrahydrofolate + Ammonium | cytosol | 4.3.1.4 | - | -
Methenyltetrahydrofolate cyclohydrolase | H2O + 5,10-Methenyltetrahydrofolate ⇌ 10-Formyltetrahydrofolate + H+ | cytosol | 3.5.4.9 | NZ_CP040530_1_3455 or NZ_CP040530_1_4344 or NZ_CP040530_1_547 | -
Formyltetrahydrofolate deformylase | 10-Formyltetrahydrofolate + H2O → Formate + H+ + 5,6,7,8-Tetrahydrofolate | cytosol | 3.5.1.10 | NZ_CP040530_1_4114 | -
Formate-tetrahydrofolate ligase | ATP + Formate + 5,6,7,8-Tetrahydrofolate → 10-Formyltetrahydrofolate + ADP + Phosphate | cytosol | 6.3.4.3 | NZ_CP040530_1_3455 or NZ_CP040530_1_4344 | -
Formimidoyltransferase cyclodeaminase | L-Glutamate + 5forthf c ⇌ H+ + 5,6,7,8-Tetrahydrofolate + N-Formimidoyl-L-glutamate | cytosol | 4.3.1.4 | NZ_CP040530_1_549 | -
Glycine Cleavage System | Glycine + NAD+ + 5,6,7,8-Tetrahydrofolate → CO2 + 5,10-Methylenetetrahydrofolate + NADH + Ammonium | cytosol | 2.1.2.10 | NZ_CP040530_1_375 or (NZ_CP040530_1_1065 and NZ_CP040530_1_2491) or (NZ_CP040530_1_1065 and NZ_CP040530_1_3873) or (NZ_CP040530_1_2491 and NZ_CP040530_1_3873) or (NZ_CP040530_1_1065 and NZ_CP040530_1_375 and NZ_CP040530_1_3873) or (NZ_CP040530_1_3019 and NZ_CP040530_1_375 and NZ_CP040530_1_3873) or (NZ_CP040530_1_1065 and NZ_CP040530_1_2491 and NZ_CP040530_1_375 and NZ_CP040530_1_3873) | -
Methylenetetrahydrofolate dehydrogenase (NADP) | 5,10-Methylenetetrahydrofolate + NADP+ ⇌ 5,10-Methenyltetrahydrofolate + NADPH | cytosol | 1.5.1.5 | NZ_CP040530_1_4344 | -
Tetrahydrofolate aminomethyltransferase | H2O + 5,10-Methenyltetrahydrofolate → 5-Formyltetrahydrofolate + H+ | cytosol | 2.1.2.10 | NZ_CP040530_1_3456 | -
Aminomethyltransferase | 5-Formyltetrahydrofolate + H+ → H2O + 5,10-Methenyltetrahydrofolate | cytosol | 2.1.2.10 | NZ_CP040530_1_2491 | -
5 formethyltetrahydrofolate cyclo ligase | 5-Formyltetrahydrofolate + ATP → ADP + 5,10-Methenyltetrahydrofolate + Phosphate | cytosol | 6.3.3.2 | NZ_CP040530_1_2163 | -
5-Formyltetrahydrofolate | 5-Formyltetrahydrofolate + L-Glutamate + H+ → 5,6,7,8-Tetrahydrofolate + N-Formyl-L-glutamate | cytosol | 2.1.2.5 | NZ_CP040530_1_549 | -
5 10 methylenetetrahydrofolatereductase  NADPH | 2 H+ + 5,10-Methylenetetrahydrofolate + NADPH → 5-Methyltetrahydrofolate + NADP+ | cytosol | 1.5.1.20 | NZ_CP040530_1_1716 or NZ_CP040530_1_4143 | -
Glycolaldehyde dehydrogenase | Glycolaldehyde + H2O + NAD+ → Glycolate + 2 H+ + NADH | cytosol | 1.2.1.21 | - | -
2-amino-4-hydroxy-6-hydroxymethyldihydropteridine diphosphokinase | ATP + 2 Amino 4 hydroxy 6 hydroxymethyl 7 8 dihydropteridine → AMP + H+ + 2 Amino 4 hydroxy 6 hydroxymethyl 7 8 dihydropteridine diphosphate C7H8N5O8P2 | cytosol | - | NZ_CP040530_1_1096 | -
Dihydropteroate synthase | 4-Aminobenzoate + 2 Amino 4 hydroxy 6 hydroxymethyl 7 8 dihydropteridine diphosphate C7H8N5O8P2 → Dihydropteroate + Diphosphate | cytosol | 2.5.1.15 | NZ_CP040530_1_1534 | -
Dihydrofolate reductase | 7,8-Dihydrofolate + NADP+ ⇌ NADPH + Folate | cytosol | - | NZ_CP040530_1_4793 | -
Folate reductase | NADPH + Folate → 7,8-Dihydrofolate + NADP+ | cytosol | 1.5.1.3 | - | -

Genes: NZ_CP040530_1_1595, NZ_CP040530_1_4793, NZ_CP040530_1_1534, NZ_CP040530_1_2491, NZ_CP040530_1_2163, NZ_CP040530_1_4114, NZ_CP040530_1_3455, NZ_CP040530_1_4344, NZ_CP040530_1_549, NZ_CP040530_1_375, NZ_CP040530_1_1065, NZ_CP040530_1_3873, NZ_CP040530_1_3019, NZ_CP040530_1_1096, NZ_CP040530_1_547, NZ_CP040530_1_1716, NZ_CP040530_1_4143, NZ_CP040530_1_3456